Mada85 (Talon-Jost/SynCom): Reactions with no subsystem (part 2 of 3)
Organism: an organism or community that the file does not name
438 reactions and 89 genes.

reaction | equation | compartment | EC | gene rule | PMID
glycine transport in via sodium symport (periplasm) | Na+ [extracellular space] + Glycine [extracellular space] ⇌ Glycine [cytosol] + Na+ [cytosol] | several | - | gnl_DSMZ_unitig_0_quiver_consensus_1176548_1177957 or gnl_DSMZ_unitig_0_quiver_consensus_1607794_1605959 or gnl_DSMZ_unitig_0_quiver_consensus_1999827_1998184 or gnl_DSMZ_unitig_0_quiver_consensus_2053497_2054852 or gnl_DSMZ_unitig_0_quiver_consensus_584498_582978 | -
gamma-L-Glutamyl-L-cysteine:glycine ligase (ADP-forming) | ATP + Glycine + gamma-Glutamylcysteine → Phosphate + H+ + ADP + GSH | cytosol | 6.3.2.3 | - | -
glycine oxidase | O2 + Glycine → H+ + H2O2 + Iminoglycine | cytosol | 1.4.3.3, 1.4.3.19 | - | -
thiazole synthase | 1-deoxy-D-xylulose5-phosphate + C-terminal Gly-NH-CH(2)-C(O)SH residue + Iminoglycine → 2 H2O + (2R,5Z)-4-methyl-5-[2-(phosphonatooxy)ethylidene]-2,5-dihydro-1,3-thiazole-2-carboxylate + C-terminal Gly-Gly residue | cytosol | 2.8.1.10 | - | -
2-(2-carboxy-4-methylthiazol-5-yl)ethyl phosphate isomerase | (2R,5Z)-4-methyl-5-[2-(phosphonatooxy)ethylidene]-2,5-dihydro-1,3-thiazole-2-carboxylate → 2-(2-Carboxy-4-methylthiazol-5-yl)ethyl phosphate | cytosol | 5.3.99.10 | - | -
thiamine-phosphate diphosphorylase | H+ + 4-Amino-2-methyl-5-diphosphomethylpyrimidine + 2-(2-Carboxy-4-methylthiazol-5-yl)ethyl phosphate → PPi + CO2 + Thiamine phosphate | cytosol | 2.5.1.3 | - | -
ATP:thiamin-phosphate phosphotransferase | H+ + ATP + Thiamine phosphate → TPP + ADP | cytosol | 2.7.4.16 | - | -
ATP:[ThiS] adenylyltransferase | ATP + C-terminal Gly-Gly residue → PPi + Adenylated-ThiS-Proteins | cytosol | 2.7.7.73 | - | -
Myo-inositol transporter 1 | H+ [extracellular space] + L-Inositol [extracellular space] ⇌ H+ [cytosol] + L-Inositol [cytosol] | several | - | gnl_DSMZ_unitig_0_quiver_consensus_2122754_2124055 | -
Na+/myo-inositol symporter (periplasm) | Na+ [extracellular space] + L-Inositol [extracellular space] ⇌ L-Inositol [cytosol] + Na+ [cytosol] | several | - | gnl_DSMZ_unitig_0_quiver_consensus_2122754_2124055 | -
potassium irreversible transport via proton symporter | H+ [cytosol] + K+ [extracellular space] ⇌ H+ [extracellular space] + K+ [cytosol] | several | 2.A.37.-.- | gnl_DSMZ_unitig_0_quiver_consensus_1999827_1998184 | -
maltose transport via PEP:Pyr PTS | Phosphoenolpyruvate [cytosol] + Maltose [extracellular space] → Pyruvate [cytosol] + maltose-6-phosphate [cytosol] | several | - | gnl_DSMZ_unitig_0_quiver_consensus_2602495_2603679 | -
D-mannose transport in via proton symport | H+ [extracellular space] + D-Mannose [extracellular space] ⇌ H+ [cytosol] + D-Mannose [cytosol] | several | - | gnl_DSMZ_unitig_0_quiver_consensus_2122661_2124055 | -
ATP:D-mannose 6-phosphotransferase | ATP + D-Mannose → H+ + ADP + D-mannose-6-phosphate | cytosol | 2.7.1.7 | - | -
D-mannose-6-phosphate aldose-ketose-isomerase | D-mannose-6-phosphate ⇌ 6-O-phosphonato-beta-D-fructofuranose | cytosol | 5.3.1.8 | - | -
D-Mannitol-1-phosphate:NAD+ 5-oxidoreductase | NAD + D-mannitol-1-phosphate ⇌ H+ + NADH + 6-O-phosphonato-beta-D-fructofuranose | cytosol | 1.1.1.140 | - | -
UDP-glucose:D-fructose-6-phosphate 2-alpha-D-glucosyltransferase | UDP-glucose + 6-O-phosphonato-beta-D-fructofuranose ⇌ UDP + 6-Phosphosucrose | cytosol | 2.4.1.14 | - | -
sucrose-6F-phosphate phosphohydrolase | H2O + 6-Phosphosucrose → Phosphate + Sucrose | cytosol | 3.1.3.24 | - | -
sucrose transport in via proton symport | H+ [extracellular space] + Sucrose [extracellular space] ⇌ H+ [cytosol] + Sucrose [cytosol] | several | - | gnl_DSMZ_unitig_0_quiver_consensus_2122661_2124055 | -
Na(+)-transporting ATPase | H2O [cytosol] + ATP [cytosol] + Na+ [cytosol] → Phosphate [cytosol] + H+ [cytosol] + ADP [cytosol] + Na+ [extracellular space] | several | 3.6.3.7, 7.2.2.1, 7.2.2.3 | gnl_DSMZ_unitig_0_quiver_consensus_1031959_1032936 or gnl_DSMZ_unitig_0_quiver_consensus_1970391_1973759 or gnl_DSMZ_unitig_0_quiver_consensus_2374985_2376556 or gnl_DSMZ_unitig_0_quiver_consensus_2759629_2757479 or gnl_DSMZ_unitig_0_quiver_consensus_850655_852289 or gnl_DSMZ_unitig_0_quiver_consensus_853310_854761 | -
propionate transp or t in via proton symp or t | H+ [extracellular space] + Propionate [extracellular space] ⇌ H+ [cytosol] + Propionate [cytosol] | several | 2.A.20.-.- | gnl_DSMZ_unitig_0_quiver_consensus_1446807_1447949 or gnl_DSMZ_unitig_0_quiver_consensus_200730_202013 or gnl_DSMZ_unitig_0_quiver_consensus_2774872_2776446 | -
Na+/Propionate symporter (periplasm) | Na+ [extracellular space] + Propionate [extracellular space] ⇌ Propionate [cytosol] + Na+ [cytosol] | several | - | gnl_DSMZ_unitig_0_quiver_consensus_1446807_1447949 or gnl_DSMZ_unitig_0_quiver_consensus_200730_202013 or gnl_DSMZ_unitig_0_quiver_consensus_2774872_2776446 | -
diphosphate transport in via ABC system | H2O [cytosol] + ATP [cytosol] + PPi [extracellular space] → PPi [cytosol] + Phosphate [cytosol] + H+ [cytosol] + ADP [cytosol] | several | - | gnl_DSMZ_unitig_0_quiver_consensus_2759548_2757521 | -
L-rhamnose transport via proton symport | H+ [extracellular space] + L-Rhamnose [extracellular space] ⇌ H+ [cytosol] + L-Rhamnose [cytosol] | several | - | gnl_DSMZ_unitig_0_quiver_consensus_661607_662578 | -
D-serine transport via proton symport | H+ [extracellular space] + D-Serine [extracellular space] ⇌ H+ [cytosol] + D-Serine [cytosol] | several | 2.A.3.1.- | gnl_DSMZ_unitig_0_quiver_consensus_2053497_2054852 | -
L-tryptophan transport in via proton symport | H+ [extracellular space] + L-Tryptophan [extracellular space] ⇌ H+ [cytosol] + L-Tryptophan [cytosol] | several | 2.A.3.1.- | gnl_DSMZ_unitig_0_quiver_consensus_2053497_2054852 or gnl_DSMZ_unitig_0_quiver_consensus_826931_828514 | -
D-galacturonate transport via proton symport, reversible | H+ [extracellular space] + D-Galacturonate [extracellular space] ⇌ H+ [cytosol] + D-Galacturonate [cytosol] | several | 2.A.1.14.- | gnl_DSMZ_unitig_0_quiver_consensus_2122661_2124055 | -
Xanthosine transport via proton symport | H+ [extracellular space] + Xanthosine [extracellular space] ⇌ H+ [cytosol] + Xanthosine [cytosol] | several | - | gnl_DSMZ_unitig_0_quiver_consensus_2417710_2416253 | -
Butyrate transport via proton symport, reversible | H+ [extracellular space] + Butyrate [extracellular space] ⇌ H+ [cytosol] + Butyrate [cytosol] | several | - | gnl_DSMZ_unitig_0_quiver_consensus_1446807_1447949 or gnl_DSMZ_unitig_0_quiver_consensus_200730_202013 | -
L-fucose transport via proton symport | H+ [extracellular space] + L-Fucose [extracellular space] ⇌ H+ [cytosol] + L-Fucose [cytosol] | several | - | gnl_DSMZ_unitig_0_quiver_consensus_2886735_2887811 | -
L-alanine transport via ABC system (periplasm) | H2O [cytosol] + ATP [cytosol] + L-Alanine [extracellular space] → Phosphate [cytosol] + H+ [cytosol] + ADP [cytosol] + L-Alanine [cytosol] | several | 3.6.3.22 | gnl_DSMZ_unitig_0_quiver_consensus_1740272_1740970 or gnl_DSMZ_unitig_0_quiver_consensus_2917823_2918569 or gnl_DSMZ_unitig_0_quiver_consensus_660616_661593 or gnl_DSMZ_unitig_0_quiver_consensus_661595_662542 | -
Chloride/proton antiport | H+ [cytosol] + 2 Cl- [extracellular space] ⇌ 2 Cl- [cytosol] + H+ [extracellular space] | several | - | gnl_DSMZ_unitig_0_quiver_consensus_3253177_3252077 or gnl_DSMZ_unitig_0_quiver_consensus_89719_88232 | -
deoxyguanosine transport in via proton symport (periplasm) | H+ [extracellular space] + Deoxyguanosine [extracellular space] ⇌ H+ [cytosol] + Deoxyguanosine [cytosol] | several | - | gnl_DSMZ_unitig_0_quiver_consensus_2417710_2416253 | -
D-lactate transport via proton symport (periplasm) | H+ [extracellular space] + D-Lactate [extracellular space] ⇌ H+ [cytosol] + D-Lactate [cytosol] | several | - | gnl_DSMZ_unitig_0_quiver_consensus_156104_154398 | -
transport of d-lactate [extraorganism-cytosol](secondary symport) | H+ [extracellular space] + D-Lactate [periplasm] ⇌ H+ [cytosol] + D-Lactate [cytosol] | several | - | gnl_DSMZ_unitig_0_quiver_consensus_156104_154398 | -
deoxyuridine transport in via proton symport (periplasm) | H+ [extracellular space] + Deoxyuridine [extracellular space] ⇌ H+ [cytosol] + Deoxyuridine [cytosol] | several | - | gnl_DSMZ_unitig_0_quiver_consensus_89719_88232 | -
transport of deoxyuridine [extraorganism-cytosol](secondary symport) | H+ [extracellular space] + Deoxyuridine [periplasm] ⇌ H+ [cytosol] + Deoxyuridine [cytosol] | several | - | gnl_DSMZ_unitig_0_quiver_consensus_89719_88232 | -
Fructose transport via PEP:Pyr PTS (f6p generating) (periplasm) | Phosphoenolpyruvate [cytosol] + D-Fructose [extracellular space] → Pyruvate [cytosol] + D-fructose-6-phosphate [cytosol] | several | - | gnl_DSMZ_unitig_0_quiver_consensus_2417725_2416253 or gnl_DSMZ_unitig_0_quiver_consensus_2599380_2597971 | -
UDPglucose:D-fructose-6-phosphate 2-alpha-D-glucosyltransferase | UDP-glucose + D-fructose-6-phosphate → UDP + 6-Phosphosucrose | cytosol | 2.4.1.14 | - | -
Mercury (Hg+2) ABC transporter (periplasm) | H2O [cytosol] + ATP [cytosol] + Hg2+ [cytosol] → Phosphate [cytosol] + H+ [cytosol] + ADP [cytosol] + Hg2+ [extracellular space] | several | - | gnl_DSMZ_unitig_0_quiver_consensus_2976207_2978387 or gnl_DSMZ_unitig_0_quiver_consensus_3016166_3018358 | -
maltotetraose transport via ABC system (periplasm) | H2O [cytosol] + ATP [cytosol] + Maltotetraose [extracellular space] → Phosphate [cytosol] + H+ [cytosol] + ADP [cytosol] + Maltotetraose [cytosol] | several | 3.6.3.18, 7.5.2.1 | gnl_DSMZ_unitig_0_quiver_consensus_2886735_2887808 or gnl_DSMZ_unitig_0_quiver_consensus_600569_601720 | -
magnesium (Mg+2) transport in/out via proton antiport (periplasm) | 2 H+ [cytosol] + Mg [extracellular space] ⇌ Mg [cytosol] + 2 H+ [extracellular space] | several | - | gnl_DSMZ_unitig_0_quiver_consensus_1676808_1677815 | -
Mg2+-importing ATPase | H2O [cytosol] + ATP [cytosol] + Mg [extracellular space] → Phosphate [cytosol] + H+ [cytosol] + ADP [cytosol] + Mg [cytosol] | several | 3.6.3.2, 7.2.2.m | gnl_DSMZ_unitig_0_quiver_consensus_1676808_1677815 | -
trehalose transport in via proton symporter | H+ [extracellular space] + TRHL [extracellular space] ⇌ H+ [cytosol] + TRHL [cytosol] | several | - | gnl_DSMZ_unitig_0_quiver_consensus_2122661_2124055 | -
maltose transport in via proton symport | Maltose [extracellular space] + H+ [extracellular space] ⇌ H+ [cytosol] + Maltose [cytosol] | several | - | gnl_DSMZ_unitig_0_quiver_consensus_2122661_2124055 or gnl_DSMZ_unitig_0_quiver_consensus_2885869_2886711 or gnl_DSMZ_unitig_0_quiver_consensus_2886735_2887811 or gnl_DSMZ_unitig_0_quiver_consensus_600569_601720 | -
Lead (Pb+2) ABC transporter | H2O [cytosol] + ATP [cytosol] + Pb [cytosol] → Phosphate [cytosol] + H+ [cytosol] + ADP [cytosol] + Pb [extracellular space] | several | - | gnl_DSMZ_unitig_0_quiver_consensus_2976207_2978387 or gnl_DSMZ_unitig_0_quiver_consensus_3016154_3018358 | -
ydroxyphenylacetate transport in via proton symporter | H+ [extracellular space] + 4-Hydroxyphenylacetate [extracellular space] ⇌ H+ [cytosol] + 4-Hydroxyphenylacetate [cytosol] | several | - | gnl_DSMZ_unitig_0_quiver_consensus_2774872_2776446 | -
potassium sodium antiporter | Na+ [extracellular space] + K+ [cytosol] ⇌ Na+ [cytosol] + K+ [extracellular space] | several | - | gnl_DSMZ_unitig_0_quiver_consensus_1999827_1998184 | -
L-arabinose transport via ABC system | H2O [cytosol] + ATP [cytosol] + D-Arabinose [extracellular space] → Phosphate [cytosol] + H+ [cytosol] + ADP [cytosol] + D-Arabinose [cytosol] | several | - | gnl_DSMZ_unitig_0_quiver_consensus_2417710_2416253 or gnl_DSMZ_unitig_0_quiver_consensus_2886735_2887808 | -
D-Arabinose transport via proton symport | H+ [extracellular space] + D-Arabinose [extracellular space] ⇌ H+ [cytosol] + D-Arabinose [cytosol] | several | - | gnl_DSMZ_unitig_0_quiver_consensus_2122661_2124055 or gnl_DSMZ_unitig_0_quiver_consensus_3253177_3252077 | -
CoA transporter | CoA [extracellular space] ⇌ CoA [cytosol] | several | - | gnl_DSMZ_unitig_0_quiver_consensus_3286444_3284924 or gnl_DSMZ_unitig_0_quiver_consensus_516709_518124 | -
ATP phosphohydrolase (polar-amino-acid-importing) | H2O [cytosol] + ATP [cytosol] + Glycine [extracellular space] → Phosphate [cytosol] + H+ [cytosol] + ADP [cytosol] + Glycine [cytosol] | several | 3.6.3.21 | gnl_DSMZ_unitig_0_quiver_consensus_2744436_2745515 or gnl_DSMZ_unitig_0_quiver_consensus_2881286_2880213 | -
ATP phosphohydrolase (polar-amino-acid-importing) | H2O [cytosol] + ATP [cytosol] + L-Serine [extracellular space] → Phosphate [cytosol] + H+ [cytosol] + ADP [cytosol] + L-Serine [cytosol] | several | 3.6.3.21 | gnl_DSMZ_unitig_0_quiver_consensus_1740272_1740970 or gnl_DSMZ_unitig_0_quiver_consensus_1954901_1955620 or gnl_DSMZ_unitig_0_quiver_consensus_2917823_2918569 | -
rxn11140 | H2O [cytosol] + ATP [cytosol] + Maltodextrin [extracellular space] → Phosphate [cytosol] + H+ [cytosol] + ADP [cytosol] + Maltodextrin [cytosol] | several | - | gnl_DSMZ_unitig_0_quiver_consensus_2885869_2886711 or gnl_DSMZ_unitig_0_quiver_consensus_2886735_2887811 | -
ammonia transporter | H+ [extracellular space] + NH3 [extracellular space] → H+ [cytosol] + NH3 [cytosol] | several | - | gnl_DSMZ_unitig_0_quiver_consensus_991479_992699 | -
phosphate ABC transporter permease protein | PPi [cytosol] + 3 H+ [cytosol] → 3 H+ [extracellular space] + PPi [extracellular space] | several | - | gnl_DSMZ_unitig_0_quiver_consensus_2759548_2757521 | -
rxn11334 | H+ [extracellular space] + Nicotinamide [extracellular space] ⇌ H+ [cytosol] + Nicotinamide [cytosol] | several | - | gnl_DSMZ_unitig_0_quiver_consensus_2829932_2826924 | -
transport of lactate [extraorganism-cytosol](secondary symport) | H+ [extracellular space] + L-Lactate [periplasm] ⇌ H+ [cytosol] + L-Lactate [cytosol] | several | - | gnl_DSMZ_unitig_0_quiver_consensus_156104_154398 | -
L-lactate reversible transport via proton symport | H+ [extracellular space] + L-Lactate [extracellular space] ⇌ H+ [cytosol] + L-Lactate [cytosol] | several | - | gnl_DSMZ_unitig_0_quiver_consensus_156104_154398 | -
L-lactate transport out via proton antiport | L-Lactate [cytosol] + H+ [extracellular space] → H+ [cytosol] + L-Lactate [extracellular space] | several | - | gnl_DSMZ_unitig_0_quiver_consensus_156104_154398 | -
transport of no3- [extraorganism-cytosol](secondary symport) | H+ [extracellular space] + Nitrate [periplasm] ⇌ H+ [cytosol] + Nitrate [cytosol] | several | - | gnl_DSMZ_unitig_0_quiver_consensus_2228397_2229653 | -
nitrate transport in via proton symport | Nitrate [extracellular space] + H+ [extracellular space] ⇌ H+ [cytosol] + Nitrate [cytosol] | several | - | gnl_DSMZ_unitig_0_quiver_consensus_2228397_2229653 | -
NO3t3 | Nitrate [cytosol] + H+ [extracellular space] → H+ [cytosol] + Nitrate [extracellular space] | several | - | gnl_DSMZ_unitig_0_quiver_consensus_2228397_2229653 | -
nitrate-transporting ATPase | H2O [cytosol] + ATP [cytosol] + Nitrate [extracellular space] → Phosphate [cytosol] + H+ [cytosol] + ADP [cytosol] + Nitrate [cytosol] | several | 3.6.3.26, 7.3.2.e | gnl_DSMZ_unitig_0_quiver_consensus_2229680_2231836 | -
transport of benzoate [periplasm-cytosol](secondary symport) irreversible | H+ [extracellular space] + Benzoate [extracellular space] ⇌ H+ [cytosol] + Benzoate [cytosol] | several | - | gnl_DSMZ_unitig_0_quiver_consensus_1121303_1122430 | -
transport of l-tyrosine [extraorganism-cytosol](secondary symport) | H+ [extracellular space] + L-Tyrosine [periplasm] ⇌ H+ [cytosol] + L-Tyrosine [cytosol] | several | - | gnl_DSMZ_unitig_0_quiver_consensus_2053497_2054852 | -
TYRt6 | H+ [extracellular space] + L-Tyrosine [extracellular space] ⇌ H+ [cytosol] + L-Tyrosine [cytosol] | several | 2.A.3.1.- | gnl_DSMZ_unitig_0_quiver_consensus_2053497_2054852 | -
L-tyrosine transport in via proton antiport (vacuolar) | L-Tyrosine [cytosol] + H+ [extracellular space] → H+ [cytosol] + L-Tyrosine [extracellular space] | several | - | gnl_DSMZ_unitig_0_quiver_consensus_2053497_2054852 | -
transport of fe+2 [extraorganism-cytosol](secondary symport) | H+ [extracellular space] + Fe2+ [periplasm] → H+ [cytosol] + Fe2+ [cytosol] | several | - | gnl_DSMZ_unitig_0_quiver_consensus_2169033_2170148 | -
Transport of Fe2+ | H+ [extracellular space] + Fe2+ [extracellular space] ⇌ H+ [cytosol] + Fe2+ [cytosol] | several | - | gnl_DSMZ_unitig_0_quiver_consensus_2169033_2170148 | -
iron (Fe+2) transport out via proton antiport (periplasm) | Fe2+ [cytosol] + H+ [extracellular space] → H+ [cytosol] + Fe2+ [extracellular space] | several | - | gnl_DSMZ_unitig_0_quiver_consensus_2169033_2170148 | -
iron (II) transport via ABC system | H2O [cytosol] + ATP [cytosol] + Fe2+ [extracellular space] → Phosphate [cytosol] + H+ [cytosol] + ADP [cytosol] + Fe2+ [cytosol] | several | - | gnl_DSMZ_unitig_0_quiver_consensus_1378217_1377207 or gnl_DSMZ_unitig_0_quiver_consensus_1698459_1697002 or gnl_DSMZ_unitig_0_quiver_consensus_2141107_2141856 or gnl_DSMZ_unitig_0_quiver_consensus_2695500_2693848 or gnl_DSMZ_unitig_0_quiver_consensus_2886723_2887667 or gnl_DSMZ_unitig_0_quiver_consensus_3016154_3018358 or gnl_DSMZ_unitig_0_quiver_consensus_460468_461709 or gnl_DSMZ_unitig_0_quiver_consensus_676878_675868 or gnl_DSMZ_unitig_0_quiver_consensus_678290_676881 or gnl_DSMZ_unitig_0_quiver_consensus_679341_678391 | -
sirohydrochlorin ferrochelatase | Fe2+ + Sirohydrochlorin ⇌ 2 H+ + Siroheme | cytosol | - | - | -
coproporphyrin ferrochelatase | Fe2+ + Coproporphyrin III → 2 H+ + Fe-coproporphyrin III | cytosol | 4.99.1.9 | - | -
Glycerol transport via proton symport | H+ [extracellular space] + Glycerol [extracellular space] → H+ [cytosol] + Glycerol [cytosol] | several | - | gnl_DSMZ_unitig_0_quiver_consensus_2122754_2124055 | -
stearoyl-cardiolipin synthase | 2 Phosphatidylglycerol dioctadecanoyl ⇌ Glycerol + Stearoylcardiolipin (B. subtilis) | cytosol | - | - | -
isoheptadecanoyl-cardiolipin synthase | 2 Diisoheptadecanoylphosphatidylglycerol ⇌ Glycerol + Isoheptadecanoylcardiolipin (B. subtilis) | cytosol | - | - | -
anteisoheptadecanoyl-cardiolipin synthase | 2 Dianteisoheptadecanoylphosphatidylglycerol ⇌ Glycerol + Anteisoheptadecanoylcardiolipin (B. subtilis) | cytosol | - | - | -
1-acylglycerol acylhydrolase | H2O + Glyceride ⇌ H+ + Glycerol + Carboxylic acid | cytosol | 3.1.1.23 | - | -
glycerol:NAD+ 2-oxidoreductase | NAD + Glycerol ⇌ H+ + NADH + Glycerone | cytosol | 1.1.1.6 | - | -
Xylitol transport via proton symport | H+ [extracellular space] + Xylitol [extracellular space] ⇌ H+ [cytosol] + Xylitol [cytosol] | several | - | gnl_DSMZ_unitig_0_quiver_consensus_2122754_2124055 | -
Xylitol:NAD+ 2-oxidoreductase (D-xylulose-forming) | NAD + Xylitol ⇌ H+ + NADH + D-Lyxulose | cytosol | 1.1.1.9 | - | -
ATP:D-xylulose 5-phosphotransferase | ATP + D-Lyxulose → H+ + ADP + D-Xylulose5-phosphate | cytosol | 2.7.1.17 | - | -
Xylitol:NADP+ 4-oxidoreductase (L-xylulose-forming) | NADP + Xylitol ⇌ H+ + NADPH + L-Lyxulose | cytosol | 1.1.1.10 | - | -
L-arabinitol:NAD+ 4-oxidoreductase (L-xylulose-forming) | NAD + L-Lyxitol ⇌ H+ + NADH + L-Lyxulose | cytosol | 1.1.1.12 | - | -
Mannitol transport via proton symport | H+ [extracellular space] + D-Mannitol [extracellular space] ⇌ H+ [cytosol] + D-Mannitol [cytosol] | several | - | gnl_DSMZ_unitig_0_quiver_consensus_2122754_2124055 | -
Cellobiose transport via proton symport | H+ [extracellular space] + CELB [extracellular space] ⇌ H+ [cytosol] + CELB [cytosol] | several | - | - | -
NADH-Ubiquinone Oxidoreductase (Na+ translocating) | H+ [cytosol] + NADH [cytosol] + 2 Na+ [cytosol] + Ubiquinone-8 [cytosol] → NAD [cytosol] + 2 Na+ [extracellular space] + Ubiquinol-8 [cytosol] | several | - | gnl_DSMZ_unitig_0_quiver_consensus_1176650_1177996 or gnl_DSMZ_unitig_0_quiver_consensus_1607794_1605959 or gnl_DSMZ_unitig_0_quiver_consensus_1999827_1998184 or gnl_DSMZ_unitig_0_quiver_consensus_214772_213297 or gnl_DSMZ_unitig_0_quiver_consensus_2228397_2229653 or gnl_DSMZ_unitig_0_quiver_consensus_3250439_3251848 or gnl_DSMZ_unitig_0_quiver_consensus_409965_407740 or gnl_DSMZ_unitig_0_quiver_consensus_584498_582978 or gnl_DSMZ_unitig_0_quiver_consensus_89719_88232 | -
4-Aminobutyrate transport via ABC system | H2O [cytosol] + ATP [cytosol] + GABA [extracellular space] → Phosphate [cytosol] + H+ [cytosol] + ADP [cytosol] + GABA [cytosol] | several | - | gnl_DSMZ_unitig_0_quiver_consensus_1031947_1033014 | -
D-mannose transport via ABC system | H2O [cytosol] + ATP [cytosol] + D-Mannose [extracellular space] → Phosphate [cytosol] + H+ [cytosol] + ADP [cytosol] + D-Mannose [cytosol] | several | - | gnl_DSMZ_unitig_0_quiver_consensus_2886783_2887832 or gnl_DSMZ_unitig_0_quiver_consensus_661607_662575 | -
D-mannitol transport via ABC system | H2O [cytosol] + ATP [cytosol] + D-Mannitol [extracellular space] → Phosphate [cytosol] + H+ [cytosol] + ADP [cytosol] + D-Mannitol [cytosol] | several | - | gnl_DSMZ_unitig_0_quiver_consensus_2886735_2887811 | -
H2Ot5 | H2O [extracellular space] ⇌ H2O [cytosol] | several | - | - | -
CO2 transporter via diffusion | CO2 [extracellular space] ⇌ CO2 [cytosol] | several | - | - | -
O2 transport via diffusion | O2 [extracellular space] ⇌ O2 [cytosol] | several | - | - | -
5-Methylthio-D-ribose transport in/out via proton symport | H+ [extracellular space] + 5-Methylthio-D-ribose [extracellular space] ⇌ H+ [cytosol] + 5-Methylthio-D-ribose [cytosol] | several | - | - | -
Urea transport via facilitate diffusion | Urea [extracellular space] ⇌ Urea [cytosol] | several | - | - | -
(R)-Propane-1,2-diol transport via diffusion (extracellular to periplasm) | (R)-1,2-Propanediol [cytosol] ⇌ (R)-1,2-Propanediol [extracellular space] | several | - | - | -
(S)-Propane-1,2-diol transport via diffusion (extracellular to periplasm) | 1,2-Propanediol [cytosol] ⇌ 1,2-Propanediol [extracellular space] | several | - | - | -
acetaldehyde transport via diffusion (extracellular to periplasm) | Acetaldehyde [cytosol] ⇌ Acetaldehyde [extracellular space] | several | - | - | -
Cyanide transport via diffusion (extracellular to periplasm) | HCN [cytosol] ⇌ HCN [extracellular space] | several | - | - | -
Dimethyl sulfoxide transport via diffusion (extracellular to periplasm) | DMSO [cytosol] ⇌ DMSO [extracellular space] | several | - | - | -
Dimethyl sulfide transport via diffusion (extracellular to periplasm) | Methyl sulfide [cytosol] ⇌ Methyl sulfide [extracellular space] | several | - | - | -
ethanol transport via diffusion (extracellular to periplasm) | Ethanol [cytosol] ⇌ Ethanol [extracellular space] | several | - | - | -
formaldehyde transport via diffusion (extracellular to periplasm) | Formaldehyde [cytosol] ⇌ Formaldehyde [extracellular space] | several | - | - | -
Glyceraldehyde transport via diffusion (extracellular to periplasm) | D-Glyceraldehyde [cytosol] ⇌ D-Glyceraldehyde [extracellular space] | several | - | - | -
hydrogen peroxide transport via diffusion (external) | H2O2 [cytosol] ⇌ H2O2 [extracellular space] | several | - | - | -
hydrogen transport via diffusion (extracellular to periplasm) | H2 [cytosol] ⇌ H2 [extracellular space] | several | - | - | -
Indole transport via diffusion (extracellular to periplasm) | indol [cytosol] ⇌ indol [extracellular space] | several | - | - | -
molybdate transport via diffusion (extracellular to periplasm) | Molybdate [cytosol] ⇌ Molybdate [extracellular space] | several | - | - | -
nitrious oxide transport via diffusion (extracellular to periplasm) | Nitrous oxide [cytosol] ⇌ Nitrous oxide [extracellular space] | several | - | - | -
nitric oxide transport via diffusion (extracellular to periplasm) | NO [cytosol] ⇌ NO [extracellular space] | several | - | - | -
propanal transport via diffusion (extracellular to periplasm) | Propanal [cytosol] ⇌ Propanal [extracellular space] | several | - | - | -
Trimethylamine N-oxide transport via diffusion (extracellular to periplasm) | (CH3)3NO [cytosol] ⇌ (CH3)3NO [extracellular space] | several | - | - | -
Methanethiol Transport | MTTL [extracellular space] ⇌ MTTL [cytosol] | several | - | - | -
Methane Transport | Methane [extracellular space] ⇌ Methane [cytosol] | several | - | - | -
CO transporter via diffusion | H+ [extracellular space] + CO [cytosol] ⇌ H+ [cytosol] + CO [extracellular space] | several | - | - | -
Methanol diffusion | Methanol [extracellular space] ⇌ Methanol [cytosol] | several | - | - | -
Nitrogen exchange, diffusion | N2 [extracellular space] ⇌ N2 [cytosol] | several | - | - | -
Ex16 | hn [extracellular space] ⇌ hn [cytosol] | several | - | - | -
TrnRxn_cpd03662 | n-Butanol [cytosol] ⇌ n-Butanol [extracellular space] | several | - | - | -
Acetone diffusion | Acetone [cytosol] ⇌ Acetone [extracellular space] | several | - | - | -
rxn90023_c0 | 1,3-Propanediol [cytosol] ⇌ 1,3-Propanediol [extracellular space] | several | - | - | -
UDP-N-acetyl-D-glucosamine 2-epimerase | UDP-N-acetylglucosamine ⇌ UDP-N-acetyl-D-mannosamine | cytosol | 5.1.3.14 | - | -
O-phospho-L-serine phosphohydrolase | H2O + phosphoserine → Phosphate + L-Serine | cytosol | 3.1.3.3 | - | -
Dimethylallyl-diphosphate:isopentenyl-diphosphate | Isopentenyldiphosphate + DMAPP ⇌ PPi + H+ + Geranyldiphosphate | cytosol | 2.5.1.1 | - | -
Prephenate:NAD+ oxidoreductase(decarboxylating) | NAD + Prephenate → CO2 + NADH + p-hydroxyphenylpyruvate | cytosol | 1.3.1.12 | - | -
ATP:dTMP phosphotransferase | H+ + ATP + dTMP ⇌ ADP + dTDP | cytosol | 2.7.4.12, 2.7.4.13, 2.7.4.9 | - | -
ATP:dTDP phosphotransferase | ATP + dTDP ⇌ ADP + TTP | cytosol | 2.7.4.6 | - | -
ATP:dCDP phosphotransferase | ATP + dCDP ⇌ ADP + dCTP | cytosol | 2.7.4.6 | - | -
ATP:shikimate 3-phosphotransferase | ATP + Shikimate → H+ + ADP + 3-phosphoshikimate | cytosol | 2.7.1.71 | - | -
Shikimate:NADP+ 3-oxidoreductase | NADP + Shikimate ⇌ H+ + NADPH + 3-Dehydroshikimate | cytosol | 1.1.1.25 | - | -
(R)-Pantoate:NADP+ 2-oxidoreductase | NADP + Pantoate ⇌ H+ + NADPH + 2-Dehydropantoate | cytosol | 1.1.1.169 | - | -
3-Dehydroquinate hydro-lyase | 5-Dehydroquinate → H2O + 3-Dehydroshikimate | cytosol | 4.2.1.10 | - | -
L-glutamate 5-semialdehyde dehydratase (spontaneous) | L-Glutamate5-semialdehyde → H2O + H+ + 1-Pyrroline-5-carboxylate | cytosol | - | - | -
Adenosyl cobinamide kinase | ATP + Adenosyl cobinamide → H+ + ADP + Adenosyl cobinamide phosphate | cytosol | 2.7.1.156 | - | -
Adenosyl cobinamide phosphate guanyltransferase | GTP + Adenosyl cobinamide phosphate ⇌ PPi + Adenosylcobinamide-GDP | cytosol | 2.7.7.62 | - | -
pyrimidine phosphatase | H2O + 5-Amino-6--5-phosphoribitylaminouracil → Phosphate + 4--1-D-Ribitylamino-5-aminouracil | cytosol | 3.1.3.104 | - | -
5-amino-6-(D-ribitylamino)uracil butanedionetransferase | 3-4-dihydroxy-2-butanone4-phosphate + 4--1-D-Ribitylamino-5-aminouracil ⇌ 2 H2O + Phosphate + H+ + 6-7-Dimethyl-8--1-D-ribityllumazine | cytosol | 2.5.1.78 | - | -
6,7-Dimethyl-8-(1-D-ribityl)lumazine:6,7-dimethyl-8-(1-D-ribityl)lumazine 2,3-butanediyltransferase | H+ + 2 6-7-Dimethyl-8--1-D-ribityllumazine → Riboflavin + 4--1-D-Ribitylamino-5-aminouracil | cytosol | 2.5.1.9 | - | -
Riboflavin permease | Riboflavin [extracellular space] ⇌ Riboflavin [cytosol] | several | - | - | -
b-ketoacyl synthetase (Iso-C17:0) | 17 H+ + 12 NADPH + 6 Malonyl-CoA + Isovaleryl-CoA → 5 H2O + 6 CO2 + 12 NADP + 7 CoA + fa11 | cytosol | - | - | -
b-ketoacyl synthetase (Anteiso-C17:0) | 17 H+ + 12 NADPH + 6 Malonyl-CoA + 2-Methylbutyryl-CoA → 5 H2O + 6 CO2 + 12 NADP + 7 CoA + fa12 | cytosol | - | - | -
manganese transport in via proton antiport | 2 H+ [cytosol] + Mn2+ [extracellular space] ⇌ 2 H+ [extracellular space] + Mn2+ [cytosol] | several | 2.A.55.-.- | - | -
fatty-acyl-CoA synthase (n-C18:0CoA) | 3 H+ + 2 NADPH + Malonyl-CoA + Palmitoyl-CoA → H2O + CO2 + 2 NADP + CoA + strcoa | cytosol | - | - | -
acyl-CoA:sn-glycerol-3-phosphate 1-O-acyltransferase | Glycerol-3-phosphate + strcoa → CoA + 1-octadecanoyl-sn-glycerol 3-phosphate | cytosol | 2.3.1.15 | - | -
stearoyl-1-acylglycerol-3-phosphate O-acyltransferase | H+ + strcoa + 1-octadecanoyl-sn-glycerol 3-phosphate → CoA + 1,2-dioctadecanoyl-sn-glycerol 3-phosphate | cytosol | 2.3.1.51 | - | -
CDP-diacylglycerol synthetase (n-C18:0) | CTP + 1,2-dioctadecanoyl-sn-glycerol 3-phosphate → PPi + H+ + CDP-1,2-dioctadecanoylglycerol | cytosol | 2.7.7.41 | - | -
Phosphatidylglycerol synthase (n-C18:0) | Glycerol-3-phosphate + CDP-1,2-dioctadecanoylglycerol → CMP + Phosphatidylglycerophosphate dioctadecanoyl | cytosol | 2.7.8.5 | - | -
phosphatidylglycerol phosphate phosphatase (n-C18:0) | H2O + Phosphatidylglycerophosphate dioctadecanoyl → Phosphate + H+ + Phosphatidylglycerol dioctadecanoyl | cytosol | 3.1.3.27 | - | -
Phosphatidate phosphatase (n-C18:0) | H2O + 1,2-dioctadecanoyl-sn-glycerol 3-phosphate → Phosphate + H+ + 1,2-Diacyl-sn-glycerol dioctadecanoyl | cytosol | 3.1.3.4 | - | -
stearoyl-UDP-glucosyltransferase (monoglucosyl) | UDP-glucose + 1,2-Diacyl-sn-glycerol dioctadecanoyl ⇌ UDP + Monoglucosyl-1,2 distearoylglycerol | cytosol | - | - | -
stearoyl-UDP-glucosyltransferase (diglucosyl) | UDP-glucose + Monoglucosyl-1,2 distearoylglycerol ⇌ UDP + Diglucosyl-1,2 distearoylglycerol | cytosol | - | - | -
stearoyl-lipoteichoic acid synthesis (n=24), linked, unsubstituted | 24 CDPglycerol + Diglucosyl-1,2 distearoylglycerol ⇌ 24 H+ + 24 CMP + Stearoyllipoteichoic acid (n=24), linked, unsubstituted | cytosol | 2.7.8.12 | - | -
stearoyl-lipoteichoic acid synthesis (n=24), linked, glucose substituted | 24 UDP-glucose + Stearoyllipoteichoic acid (n=24), linked, unsubstituted ⇌ 24 UDP + Stearoyllipoteichoic acid (n=24), linked, glucose substituted | cytosol | 2.4.1.52 | - | -
stearoyl-lipoteichoic acid synthesis (n=24), linked, N-acetylglucosamine substituted | 24 UDP-N-acetylglucosamine + Stearoyllipoteichoic acid (n=24), linked, unsubstituted ⇌ 24 UDP + Stearoyllipoteichoic acid (n=24), linked, N-acetyl-D-glucosamine | cytosol | 2.7.8.- | - | -
(2E,6E)-farnesyl-diphosphate:isopentenyl-diphosphate farnesyltranstransferase (adding 7 isopentenyl units) | 7 Isopentenyldiphosphate + Farnesyldiphosphate → 7 PPi + 7 H+ + all trans Decaprenyl diphosphate | cytosol | 2.5.1.91 | - | -
sirohydrochlorin dehydrogenase | NADP + Precorrin 2 ⇌ 2 H+ + NADPH + Sirohydrochlorin | cytosol | - | - | -
coproporphyrinogen III oxidase (coproporphyrin-forming) | 3 O2 + CoproporphyrinogenIII → 3 H2O2 + Coproporphyrin III | cytosol | 1.3.3.15 | - | -
methylene tetrahydrofolate reductase (bifurcating) | 2 NAD + 5-Methyltetrahydrofolate + 2 Reducedferredoxin ⇌ 2 NADH + 5-10-Methylenetetrahydrofolate + 2 Oxidizedferredoxin | cytosol | - | - | -